One subsystem of m9-EX_fru_e:1.32Context_Model (extrevaro/e-merlin), a genome-scale metabolic model of Pseudomonas putida KT2440: 23 reactions and 20 genes.
The model file names no subsystems; reactions are grouped by the subsystem or pathway that their identifiers have in BiGG, VMH, KEGG or MetaCyc, so a group may be only a fragment of its pathway.

reaction | equation | compartment | EC | gene rule | PMID
Dihydroxy-acid dehydratase (2,3-dihydroxy-3-methylbutanoate) | (R)-2,3-Dihydroxy-3-methylbutanoate -> 3-Methyl-2-oxobutanoate + H2O | cytosol | 4.2.1.9 | PP_5128 | -
2-isopropylmalate synthase | 3-Methyl-2-oxobutanoate + Acetyl-CoA + H2O -> 3-Carboxy-3-hydroxy-4-methylpentanoate + Coenzyme A + H+ | cytosol | 2.3.3.13 | PP_1025 | -
2-isopropylmalate hydratase | 2-Isopropylmaleate + H2O <-> 3-Carboxy-3-hydroxy-4-methylpentanoate | cytosol | 4.2.1.33 | PP_1985 and PP_1986 | -
Valine dehydrogenase | H2O + Nicotinamide adenine dinucleotide + L-Valine <-> 3-Methyl-2-oxobutanoate + H+ + Nicotinamide adenine dinucleotide - reduced + Ammonium | cytosol | 1.4.1.23, 1.4.1.9 | PP_4617 | -
Valine transaminase | 2-Oxoglutarate + L-Valine <-> 3-Methyl-2-oxobutanoate + L-Glutamate | cytosol | 2.6.1.42, 2.6.1.6 | PP_3511 | -
Isoleucine transaminase | 2-Oxoglutarate + L-Isoleucine <-> (S)-3-Methyl-2-oxopentanoate + L-Glutamate | cytosol | 2.6.1.42 | PP_3511 | -
Valine dehydrogenase | H2O + L-Isoleucine + Nicotinamide adenine dinucleotide <-> (S)-3-Methyl-2-oxopentanoate + H+ + Nicotinamide adenine dinucleotide - reduced + Ammonium | cytosol | - | PP_4617 | -
Leucine transaminase | 2-Oxoglutarate + L-Leucine <-> 4-Methyl-2-oxopentanoate + L-Glutamate | cytosol | 2.6.1.42, 2.6.1.6, 2.6.1.67 | PP_3511 | -
L leucine dehydrogenase | H2O + L-Leucine + Nicotinamide adenine dinucleotide <-> 4-Methyl-2-oxopentanoate + H+ + Nicotinamide adenine dinucleotide - reduced + Ammonium | cytosol | 1.4.1.9 | PP_4617 | -
3-hydroxyisobutyrate dehydrogenase | 3-Hydroxy-2-methylpropanoate + Nicotinamide adenine dinucleotide -> H+ + (S)-Methylmalonate semialdehyde + Nicotinamide adenine dinucleotide - reduced | cytosol | 1.1.1.35 | PP_4666 | -
L 3 aminoisobutyrate transaminase | L-Alanine + (S)-Methylmalonate semialdehyde <-> L-3-Amino-isobutanoate + Pyruvate | cytosol | - | PP_0596 | -
2-aceto-2-hydroxybutanoate synthase | 2-Oxobutanoate + H+ + Pyruvate -> (S)-2-Aceto-2-hydroxybutanoate + CO2 | cytosol | 2.2.1.6 | PP_4679 and PP_4680 | -
Ketol-acid reductoisomerase (2-Acetolactate) | (S)-2-Aceto-2-hydroxybutanoate + H+ + Nicotinamide adenine dinucleotide phosphate - reduced <-> (R)-2,3-Dihydroxy-3-methylpentanoate + Nicotinamide adenine dinucleotide phosphate | cytosol | 1.1.1.86 | PP_4678 | -
Dihydroxy-acid dehydratase (2,3-dihydroxy-3-methylpentanoate) | (R)-2,3-Dihydroxy-3-methylpentanoate -> (S)-3-Methyl-2-oxopentanoate + H2O | cytosol | 4.2.1.9 | PP_5128 | -
Acetolactate synthase | H+ + 2 Pyruvate -> (S)-2-Acetolactate + CO2 | cytosol | 2.2.1.6 | PP_1157 or PP_3365 or (PP_4679 and PP_4680) | -
Ketol-acid reductoisomerase (2,3-dihydroxy-3-methylbutanoate) | (R)-2,3-Dihydroxy-3-methylbutanoate + Nicotinamide adenine dinucleotide phosphate <-> (S)-2-Acetolactate + H+ + Nicotinamide adenine dinucleotide phosphate - reduced | cytosol | 1.1.1.383, 1.1.1.86 | PP_4678 | -
3-isopropylmalate dehydrogenase | 3-Carboxy-2-hydroxy-4-methylpentanoate + Nicotinamide adenine dinucleotide -> 3-Carboxy-4-methyl-2-oxopentanoate + H+ + Nicotinamide adenine dinucleotide - reduced | cytosol | 1.1.1.85 | PP_1988 | -
2-Oxo-4-methyl-3-carboxypentanoate decarboxylation | 3-Carboxy-4-methyl-2-oxopentanoate + H+ -> 4-Methyl-2-oxopentanoate + CO2 | cytosol | 1.1.1.85 | PP_s0001 | -
3-isopropylmalate dehydratase | 3-Carboxy-2-hydroxy-4-methylpentanoate <-> 2-Isopropylmaleate + H2O | cytosol | 4.2.1.33 | PP_1985 and PP_1986 | -
Isovaleryl CoA synthetase | 3-Methylbutanoic acid + ATP C10H12N5O13P3 + Coenzyme A -> AMP C10H12N5O7P + Isovaleryl-CoA + Diphosphate | cytosol | - | PP_4063 | -
Dihydroxy-acid dehydratase (2,3-dihydroxy-3-methylbutanoate) | (R)-2,3-Dihydroxy-3-methylbutanoate -> 3-Methyl-2-oxobutanoate + H2O | cytosol | 4.2.1.9 | PP_5128 | -
Valyl-tRNA synthetase | ATP C10H12N5O13P3 + TRNA(Val) + L-Valine -> AMP C10H12N5O7P + Diphosphate + L-Valyl-tRNA(Val) | cytosol | 6.1.1.9 | PP_0977 | -
L-threonine deaminase | L-Threonine -> 2-Oxobutanoate + Ammonium | cytosol | 4.3.1.19 | PP_3446 or PP_4430 or PP_5149 | -

Genes: PP_0596, PP_5128, PP_4666, PP_4617, PP_3511, PP_1988, PP_1985, PP_1986, PP_1025, PP_4063, PP_4678, PP_s0001, PP_0977, PP_3446, PP_4430, PP_5149, PP_4679, PP_4680, PP_1157, PP_3365

Subsystem: Valine, leucine, and isoleucine metabolism